One subsystem of Path2Models BMID000000141253, a genome-scale metabolic model of Sodalis glossinidius (strain morsitans): 2 reactions and 2 genes.
The model assigns no subsystems; reactions are grouped by the KEGG pathway of their KEGG reaction, so a group may be only a fragment of its pathway. Arrows are two-way because the pipeline did not curate directions.

1. R02670, EC 1.11.1.21, 1.11.1.6
   2 H(+) + 2 hydrogen peroxide + 2 superoxide + Cinnavalininate <-> 2 3-hydroxyanthranilate + 4 dioxygen  (intracellular)
   Genes: SG2101

2. 2-oxoadipate dehydrogenase complex, EC 1.2.1.52, 1.2.4.2, 1.8.1.4, 2.3.1.61
   CoA + 2-oxoadipate(2-) + NAD(+) <-> NADH(2-) + CO(2) + glutaryl-CoA(5-)  (intracellular)
   Genes: SG0876

Genes: SG2101, SG0876

Subsystem: Tryptophan metabolism